Isoquinoline alkaloid biosynthesis in Bacillus amyloliquefaciens XH7
Subsystem of Path2Models BMID000000140388, a genome-scale metabolic model of Bacillus amyloliquefaciens XH7. It holds 2 reactions and 3 genes.
The model assigns no subsystems; reactions are grouped by the KEGG pathway of their KEGG reaction, so a group may be only a fragment of its pathway. Arrows are two-way because the pipeline did not curate directions.

1. L-tyrosine:2-oxoglutarate aminotransferase, EC 2.6.1.1, 2.6.1.5, 2.6.1.57, 2.6.1.9
   2-oxoglutarate + L-tyrosine zwitterion <=> 3-(4-hydroxyphenyl)pyruvate + L-glutamate  (intracellular)
   Genes: BAXH7_00931 or BAXH7_01210 or BAXH7_01181

2. L-Tyrosine:oxygen oxidoreductase (deaminating), EC 1.4.3.2
   H(+) + H2O + dioxygen + L-tyrosine zwitterion <=> H(+) + NH4(+) + 3-(4-hydroxyphenyl)pyruvate + hydrogen peroxide  (intracellular)
   Genes: BAXH7_00931 or BAXH7_01181 or BAXH7_01210

Genes: BAXH7_00931, BAXH7_01210, BAXH7_01181